Xenobiotics metabolism in Lactobacillus rhamnosus LRHMDP3
Subsystem of AGORA2 Lactobacillus rhamnosus LRHMDP3, a genome-scale metabolic model of Lactobacillus rhamnosus LRHMDP3, version 2.01. It holds 31 reactions and 32 genes.
Reactions are grouped by the subsystem they have in other AGORA2 strains.

1. alcophosphamide:NAD+ oxidoreductase (APOR)
   Aldophosphamide + H+ + NADH ⇌ Alcophosphamide + NAD+  (cytoplasm)
   Genes: WP_005715016.1 or LRHMDP3_RS02225 or LRHMDP3_RS07605 or WP_049168947.1 or WP_005715155.1 or WP_005715166.1 or WP_005714272.1 or LRHMDP3_RS00220

2. N(alpha)-Benzyloxycarbonyl-L-leucine urethanehydrolase (BOCLUH)
   N(alpha)-Benzyloxycarbonyl-L-leucine + H2O + H+ ⇌ Hydroxymethylbenzene|Phenylcarbinol|Phenylmethanol|Benzenemethanol|alpha-Hydroxytoluene|Benzyl alcohol + CO2 + L-leucine  (cytoplasm)
   Genes: WP_005715439.1 or LRHMDP3_RS12235

3. 2-carboxybenzaldehyde dehydrogenase (CBZALDDH)
   H2O + NAD+ + o-Formylbenzoic acid ⇌ 2 H+ + NADH + Phthalate  (cytoplasm)
   Genes: WP_005710900.1 or LRHMDP3_RS10070

4. cyclohexanol:NAD+ oxidoreductase (CHXNLOR)
   Cyclohexanone + H+ + NADH ⇌ Cyclohexanol + NAD+  (cytoplasm)
   Genes: EL173_RS13780 [WP_005686583.1]

5. cis-3-Chloro-2-propene-1-ol:NAD+ oxidoreductase (CLPOR)
   cis-3-Chloro-2-propene-1-ol + NAD+ ⇌ cis-3-Chloroallyl aldehyde + H+ + NADH  (cytoplasm)
   Genes: LRHMDP3_RS02225 or WP_005715016.1 or WP_005715155.1 or WP_049168947.1 or LRHMDP3_RS07605 or WP_005715166.1 or WP_005714272.1 or LRHMDP3_RS00220

6. Cyromazine hydrolase (CMZNH)
   Cyclopropylmelamine + H2O + H+ ⇌ N-Cyclopropylammeline + Ammonium  (cytoplasm)
   Genes: LRHMDP3_RS11925

7. N-Cyclopropylammeline Hydrolase (CPAMLNH)
   N-Cyclopropylammeline + H2O + H+ ⇌ N-Cyclopropylammelide + Ammonium  (cytoplasm)
   Genes: LRHMDP3_RS11925

8. N-Cyclopropylammelide Hydrolase (CPALDH)
   N-Cyclopropylammelide + H2O + H+ ⇌ Cyanuric acid + Cyclopropylamine  (cytoplasm)
   Genes: LRHMDP3_RS11925

9. Dichloromethane chloride-lyase (chloride-hydrolysing) (DCMTHCL)
   Dichloromethane + H2O ⇌ 2 Hydrochloric Acid + formaldehyde  (cytoplasm)
   Genes: LRHMDP3_RS06460 or WP_005713275.1

10. formaldehyde:NAD+ oxidoreductase (mycothiol-formylating) (FALDOR)
   formaldehyde + Mycothiol + NAD+ ⇌ H+ + NADH + S-Formylmycothiol  (cytoplasm)
   Genes: WP_005710900.1 or LRHMDP3_RS10070

11. 5-deoxy-5-fluorocytidine aminohydrolase (DOFCAH)
   5-Deoxy-5-fluorocytidine + H2O + H+ ⇌ 5-Deoxy-5-fluorouridine + Ammonium  (cytoplasm)
   Genes: LRHMDP3_RS12655

12. N-Formimino-L-aspartate hydroxylase (FASPH)
   N-Formimino-L-aspartate ⇌ H2O + Imidazolone acetate  (cytoplasm)
   Genes: LRHMDP3_RS00960 or WP_005717232.1

13. 5-fluorouridine monophosphate:diphosphate phospho-alpha-D-ribosyl-transferase (FUMNPRT)
   5-Fluorouracil + H+ + 5-Phospho-alpha-D-ribose 1-diphosphate ⇌ 5-Fluorouridine monophosphate + Diphosphate  (cytoplasm)
   Genes: WP_005717360.1 or LRHMDP3_RS00160

14. ATP:guanidinoethyyl-methyl-phosphate phosphotransferase (GEMPPT)
   ATP + Guanidinoethyl methyl phosphate ⇌ ADP + H+ + N-Phosphoguanidinoethyl methyl phosphate  (cytoplasm)
   Genes: LRHMDP3_RS05075

15. 2-hydroxybiphenyl-2-sulfinate sulfohydrolase (HBPSSH)
   H2O + 2-(2-Hydroxyphenyl)benzenesulfinate ⇌ 2-Hydroxybiphenyl + H+ + Sulfite  (cytoplasm)
   Genes: WP_005717680.1 or LRHMDP3_RS07620

16. 2-Hydroxy-cyclohexan-1-one amidohydrolase (HCHAH)
   epsilon-Caprolactam + H2O ⇌ 6-Aminohexanoate  (cytoplasm)
   Genes: WP_005717232.1 or LRHMDP3_RS00960

17. Trichloroethanol:NAD+ Oxidoreductase (HMR_7038), EC 1.1.1.1
   Chloral Hydrate + H+ + NADH → Trichloroethanol + H2O + NAD+  (cytoplasm)
   Genes: WP_005715155.1 or WP_049168947.1 or LRHMDP3_RS07605 or LRHMDP3_RS02225 or WP_005715016.1 or LRHMDP3_RS00220 or WP_005714272.1 or WP_005715166.1

18. 4-Hydroxymethylsalicylaldehyde: NAD+ Oxidoreductase (HMSALDOR)
   2-Hydroxy-4-hydroxymethyl-benzaldehyde + H2O + NAD+ ⇌ 4-Hydroxymethylsalicylate + 2 H+ + NADH  (cytoplasm)
   Genes: WP_005710900.1 or LRHMDP3_RS10070

19. 1-Hydroxy-2-naphthaldehyde: NAD+ Oxidoreductase (HNALDOR)
   1-Hydroxy-2-naphthaldehyde + H2O + NAD+ ⇌ 1-Hydroxy-2-naphthoate + 2 H+ + NADH  (cytoplasm)
   Genes: LRHMDP3_RS10070 or WP_005710900.1

20. 4-hydroxy-5-phenyltetrahydro-1,3-oxazin-2-one:NAD+ oxidoreductase (HPTHOOR)
   4-Hydroxy-5-phenyltetrahydro-1,3-oxazin-2-one + NAD+ ⇌ 5-Phenyl-1,3-oxazinane-2,4-dione + H+ + NADH  (cytoplasm)
   Genes: LRHMDP3_RS02225 or WP_005715016.1 or WP_005715155.1 or WP_049168947.1 or LRHMDP3_RS07605 or WP_005715166.1 or WP_005714272.1 or LRHMDP3_RS00220

21. 4-Methylbenzyl alcohol:NAD+ oxidoreductase (MBOHOR)
   4-Methylbenzyl alcohol + NAD+ ⇌ H+ + NADH + p-Formyltoluene  (cytoplasm)
   Genes: EL173_RS13780 [WP_005686583.1]

22. ATP:5-methyldeoxycytidine-5-phosphate phosphotransferase (MDOCPPT)
   ATP + Deoxy-5-methylcytidylate ⇌ 5-Methyldeoxycytidine diphosphate + ADP  (cytoplasm)
   Genes: WP_005684324.1

23. 3-Methylsalicylaldehyde: NAD+ Oxidoreductase (MSALDOR)
   H2O + 2-Hydroxy-3-methylbenzaldehyde + NAD+ ⇌ 3-Methylsalicylate + 2 H+ + NADH  (cytoplasm)
   Genes: LRHMDP3_RS10070 or WP_005710900.1

24. 1-Naphthaldehyde: NAD+ Oxidoreductase (NPTHALDOR)
   1-Naphthaldehyde + H2O + NAD+ ⇌ alpha-Naphthoic acid + 2 H+ + NADH  (cytoplasm)
   Genes: WP_005710900.1 or LRHMDP3_RS10070

25. 2-Naphthaldehyde: NAD+ Oxidoreductase (NPTHLTOR)
   2-Naphthaldehyde + H2O + NAD+ ⇌ beta-Naphthoic acid + 2 H+ + NADH  (cytoplasm)
   Genes: WP_005710900.1 or LRHMDP3_RS10070

26. Phenylethylalcohol:NAD+ oxidoreductase (PEOHOR)
   NAD+ + Phenylethyl alcohol ⇌ H+ + NADH + phenylacetaldehyde  (cytoplasm)
   Genes: EL173_RS13780 [WP_005686583.1]

27. 2-phenyl-1,3-propanediol monocarbamate:NAD+ oxidoreductase (PPDMCOR)
   2-Phenyl-1,3-propanediol monocarbamate + NAD+ ⇌ 3-Carbamoyl-2-phenylpropionaldehyde + H+ + NADH  (cytoplasm)
   Genes: LRHMDP3_RS00220 or WP_005715166.1 or WP_005714272.1 or WP_005715155.1 or WP_049168947.1 or LRHMDP3_RS07605 or LRHMDP3_RS02225 or WP_005715016.1

28. ATP:streptomycin 6-phosphotransferase (SMCNPT)
   ATP + Streptomycin ⇌ ADP + Streptomycin 6-phosphate  (cytoplasm)
   Genes: LRHMDP3_RS10920

29. trans-3-Chloro-2-propene-1-ol:NAD+ oxidoreductase (TCLPOR)
   NAD+ + trans-3-Chloro-2-propene-1-ol ⇌ H+ + NADH + trans-3-Chloroallyl aldehyde  (cytoplasm)
   Genes: LRHMDP3_RS00220 or WP_005714272.1 or WP_005715166.1 or WP_049168947.1 or WP_005715155.1 or LRHMDP3_RS07605 or LRHMDP3_RS02225 or WP_005715016.1

30. 6-thioinosine 5-monophosphate:NAD+ oxidoreductase (TIMNPOR)
   6-Thioinosine 5-monophosphate + H2O + NAD+ ⇌ 6-Thioxanthine 5-monophosphate + H+ + NADH  (cytoplasm)
   Genes: guaB [WP_005690053.1]

31. ATP:viomycin O-phosphotransferase (VMCNPT)
   ATP + Viomycin ⇌ ADP + H+ + O-Phosphoviomycin  (cytoplasm)
   Genes: EL173_RS10240 [WP_005692886.1] or WP_005715421.1 or WP_005715741.1 or LRHMDP3_RS12085 or WP_005713716.1